Burkholderia_sp._BT03_proteins_newids (pranjan77/syncom_tests): Amino Acid Metabolism
Organism: Burkholderia sp. BT03
11 reactions and 2 genes.
The model file names no subsystems; reactions are grouped by the subsystem or pathway that their identifiers have in BiGG, VMH, KEGG or MetaCyc, so a group may be only a fragment of its pathway.

- (S)-2-Acetolactate => 2-Oxo-3-hydroxyisovalerate in the cytosol. 2-Acetolactate methylmutase, no gene assigned.
- (R)-2,3-Dihydroxy-3-methylbutanoate + NADP+ <=> 2-Oxo-3-hydroxyisovalerate + H+ + NADPH in the cytosol. (R)-2,3-Dihydroxy-3-methylbutanoate:NADP+ oxidoreductase, no gene assigned.
- O-Acetyl-L-serine + Reduced thioredoxin + Thiosulfate => Acetate + L-Cysteine + Sulfite + Oxidized thioredoxin + H+ in the cytosol. O3-Acetyl-L-serine acetate-lyase (adding hydrogen sulfide), no gene assigned.
- L-Alanine + H2O + NAD+ => H+ + NADH + Ammonium + Pyruvate in the cytosol. L-alanine dehydrogenase (EC 1.4.1.1), encoded by Burkholderia_sp__BT03_B5Z53_RS45545.
- 4-Phospho-L-aspartate + NADPH + H+ <=> L-Aspartate 4-semialdehyde + NADP+ + Phosphate in the cytosol. Aspartate-semialdehyde dehydrogenase, no gene assigned.
- L-Arogenate + Oxaloacetate <=> L-Aspartate + Prephenate + H+ in the cytosol. L-Aspartate 2-oxoglutarate aminotransferase, no gene assigned.
- S-Adenosyl-L-homocysteine + H+ + 5 Methyltetrahydropteroyltri L glutamate C25H36N8O12 <=> S-Adenosyl-L-methionine + Tetrahydropteroyltri L glutamate C24H34N8O12 in the cytosol. 5-methyltetrahydropteroyltriglutamate methyltransferase, no gene assigned.
- Glyceraldehyde 3-phosphate + L-Glutamine + D-Ribulose 5-phosphate => L-Glutamate + 3 H2O + H+ + Phosphate + Pyridoxal 5'-phosphate in the cytosol. Pyridoxal-5-phosphate synthase, no gene assigned.
- N2-Acetyl-L-ornithine + L-Glutamate <=> N-Acetyl-L-glutamate + Ornithine in the cytosol. Ornithine transacetylase (EC 2.3.1.35), encoded by Burkholderia_sp__BT03_B5Z53_RS30275.
- Carbamoyl phosphate + Ornithine <=> L-Citrulline + H+ + Phosphate in the cytosol. Ornithine carbamoyltransferase, no gene assigned.
- Ornithine => Ammonium + L-Proline in the cytosol. Ornithine cyclodeaminase, no gene assigned.

Genes: Burkholderia_sp__BT03_B5Z53_RS45545, Burkholderia_sp__BT03_B5Z53_RS30275